AGORA2 Bacteroides ovatus 3 8 47FAA: Methionine and cysteine metabolism
Organism: Bacteroides ovatus 3 8 47FAA
20 reactions and 34 genes.

- S-Adenosyl-L-homocysteine + Water <-> Adenosine + L-homocysteine in the cytosol. Adenosylhomocysteinase (EC 3.3.1.1), encoded by ahcY or HMPREF1017_RS24215. MetaNetX MNXR578.
- O-Acetyl-L-homoserine + Reduced thioredoxin + thiosulfate(2-) <-> Acetate + proton + L-homocysteine + Sulfite + Oxidized thioredoxin in the cytosol. O-Acetyl-L-homoserine acetate-lyase (EC 2.5.1.49), encoded by HMPREF1017_RS08510 or WP_004305780.1 or HMPREF1017_RS03825 or HMPREF1017_RS05715. MetaNetX MNXR93985.
- O-Acetyl-L-serine + Reduced thioredoxin + thiosulfate(2-) <-> Acetate + L-cysteine + proton + Sulfite + Oxidized thioredoxin in the cytosol. cysteine synthase (Thiosulfate) (EC 2.5.1.47), encoded by HMPREF1017_RS22795 or HMPREF1017_RS02465. MetaNetX MNXR82091.
- L-cysteine + Water -> Hydrogen sulfide + Ammonium + Pyruvate in the cytosol. Cysteine Desulfhydrase (EC 4.4.1.1), encoded by WP_004304046.1 or WP_004305258.1 or HMPREF1017_RS10555 or HMPREF1017_RS16080. MetaNetX MNXR82085.
- O-Acetyl-L-homoserine + Hydrogen sulfide -> Acetate + proton + L-homocysteine in the cytosol. O-acetylhomoserine (thiol)-lyase (EC 2.5.1.49), encoded by 665954.3.3425.peg or 665954.3.4008.peg or 665954.3.4423.peg. MetaNetX MNXR30666.
- L-homocysteine + L-serine -> L-cystathionine + Water in the cytosol. Cystathionine Beta-Synthase (EC 4.2.1.22), encoded by 665954.3.351_5.peg or 665954.3.4709_5.peg. Rhea 10115; KEGG R01290; MetaNetX MNXR97019.
- L-cystathionine + Water -> L-homocysteine + Ammonium + Pyruvate in the cytosol. cystathionine b-lyase (EC 4.4.1.8), encoded by 665954.3.1798_18.peg or 665954.3.2987_18.peg. MetaNetX MNXR93712.
- 5-Methyltetrahydrofolate + L-homocysteine -> proton + L-methionine + 5,6,7,8-Tetrahydrofolate in the cytosol. Methionine Synthase (EC 2.1.1.13), encoded by 665954.3.3547.peg or 665954.3.3604.peg. Rhea 11175; KEGG R00946; MetaNetX MNXR101481.
- ATP + Water + L-methionine -> S-Adenosyl-L-methionine + hydrogenphosphate + Diphosphate in the cytosol. Methionine Adenosyltransferase (EC 2.5.1.6), encoded by HMPREF1017_RS22165. Rhea 21083; KEGG R00177; MetaNetX MNXR101407.
- 3 S-Adenosyl-L-methionine <-> 3 5-Methylthioadenosine + 4 proton + Nicotianamine in the cytosol. S-adenosyl-L-methionine:S-adenosyl-L-methionine 3-amino-3-carboxypropyltransferase, encoded by HMPREF1017_RS22795 or HMPREF1017_RS02465.
- L-Methionine Sulfoxide + Reduced thioredoxin <-> Water + L-methionine + Oxidized thioredoxin in the cytosol. L-methionine-S-oxide reductase, reversible (EC 1.8.4.13, 1.8.4.14), encoded by HMPREF1017_RS03380. MetaNetX MNXR83306.
- 3-Sulfolactate <-> proton + Pyruvate + Sulfite in the cytosol. 3-sulfolactate bisulfite-lyase, encoded by Bovatus_RS08120 or HMPREF1017_RS14840.
- 3-mercaptopyruvate + Sulfite -> Pyruvate + thiosulfate(2-) in the cytosol. 3-Mercaptopyruvate:Cyanide Sulfurtransferase (EC 2.8.1.2), encoded by Bovatus_RS07285. Rhea 21743; KEGG R03105.
- O-Acetyl-L-serine + Hydrogen sulfide -> Acetate + L-cysteine + proton in the cytosol. cysteine synthase (EC 2.5.1.47), encoded by 665954.3.351_5.peg or 665954.3.4709_5.peg. MetaNetX MNXR30965.
- Hydrogen sulfide + O-Succinyl-L-homoserine -> proton + L-homocysteine + Succinate in the cytosol. O-succinylhomoserine lyase (H2S), irreversible (EC 4.2.99.9), encoded by HMPREF1017_RS05715 or HMPREF1017_RS03825 or HMPREF1017_RS08510. MetaNetX MNXR32404.
- S-Adenosyl-L-homocysteine + Water <-> Adenine + S-Ribosyl-L-homocysteine in the cytosol. S-adenosylhomocysteine nucleosidase reversible (EC 3.2.2.9), encoded by HMPREF1017_RS12620 and HMPREF1017_RS12620. MetaNetX MNXR579.
- L-homoserine + Succinyl-CoA -> Coenzyme A + O-Succinyl-L-homoserine in the cytosol. homoserine O-succinyltransferase (EC 2.3.1.46), encoded by 665954.3.3991.peg. MetaNetX MNXR3051.
- hydrogen cyanide + 3-mercaptopyruvate -> proton + Pyruvate + thiocyanate in the cytosol. 3-Mercaptopyruvate Sulfurtransferase (EC 2.8.1.2), encoded by Bovatus_RS07285. KEGG R03106; MetaNetX MNXR101422.
- Acetyl-CoA + L-serine -> O-Acetyl-L-serine + Coenzyme A in the cytosol. Serine acetyltransferase (EC 2.3.1.30), encoded by 665954.3.1234_1.peg or 665954.3.1303_1.peg or 665954.3.1888_4.peg or 665954.3.5136_4.peg or 665954.3.553_1.peg. MetaNetX MNXR4808.
- L-serine -> Ammonium + Pyruvate in the cytosol. L-Serine Ammonia-Lyase Ec:4.3.1.17, encoded by HMPREF1017_RS08550 and HMPREF1017_RS08550. MetaNetX MNXR84190.

Genes: ahcY, HMPREF1017_RS24215, HMPREF1017_RS12620, 665954.3.3425.peg, 665954.3.4008.peg, 665954.3.4423.peg, HMPREF1017_RS08510, WP_004305780.1, HMPREF1017_RS03825, HMPREF1017_RS05715, HMPREF1017_RS22795, HMPREF1017_RS02465, WP_004304046.1, WP_004305258.1, HMPREF1017_RS10555, HMPREF1017_RS16080, 665954.3.351_5.peg, 665954.3.4709_5.peg, 665954.3.1798_18.peg, 665954.3.2987_18.peg, Bovatus_RS07285, 665954.3.3991.peg, HMPREF1017_RS22165, 665954.3.3547.peg, 665954.3.3604.peg, HMPREF1017_RS03380, 665954.3.1234_1.peg, 665954.3.1303_1.peg, 665954.3.1888_4.peg, 665954.3.5136_4.peg, 665954.3.553_1.peg, Bovatus_RS08120, HMPREF1017_RS14840, HMPREF1017_RS08550